Pyrimidine metabolism in Faecalibacterium prausnitzii L2-6
Subsystem of Path2Models BMID000000142573, a genome-scale metabolic model of Faecalibacterium prausnitzii L2-6. It holds 60 reactions and 39 genes.
The model assigns no subsystems; reactions are grouped by the KEGG pathway of their KEGG reaction, so a group may be only a fragment of its pathway. Arrows are two-way because the pipeline did not curate directions.

1. ATP:UMP phosphotransferase, EC 2.7.4.14, 2.7.4.22, 2.7.4.25, 2.7.4.4
   UDP + ADP <=> ATP + UMP(2-)  (intracellular)
   Genes: FP2_05500 or FP2_30570

2. UMP:diphosphate phospho-alpha-D-ribosyltransferase, EC 2.4.2.9
   uracil + 5-phosphoribosyl diphosphate <=> diphosphate(3-) + UMP(2-)  (intracellular)
   Genes: FP2_25830

3. Orotidine-5'-phosphate:diphosphate phospho-alpha-D-ribosyl-transferase, EC 2.4.2.10
   orotate + 5-phosphoribosyl diphosphate <=> diphosphate(3-) + orotidine 5'-phosphate(3-)  (intracellular)
   Genes: FP2_15420 or FP2_32010

4. orotidine-5'-phosphate carboxy-lyase (UMP-forming), EC 4.1.1.23
   H(+) + orotidine 5'-phosphate(3-) <=> CO(2) + UMP(2-)  (intracellular)
   Genes: FP2_15390

5. ATP:uridine 5'-phosphotransferase, EC 2.7.1.48
   H(+) + ADP + UMP(2-) <=> uridine + ATP  (intracellular)
   Genes: FP2_10050 or FP2_14540

6. UTP:uridine 5'-phosphotransferase, EC 2.7.1.48
   2 H(+) + UDP + UMP(2-) <=> UTP (3-) + uridine  (intracellular)
   Genes: FP2_10050 or FP2_14540

7. GTP:uridine 5'-phosphotransferase, EC 2.7.1.48
   H(+) + uridine + GTP <=> H(+) + GDP(2-) + UMP(2-)  (intracellular)
   Genes: FP2_10050 or FP2_14540

8. GTP:cytidine 5'-phosphotransferase, EC 2.7.1.-, 2.7.1.48
   H(+) + cytidine + GTP <=> H(+) + GDP(2-) + CMP  (intracellular)
   Genes: FP2_10050 or FP2_14540

9. ITP:uridine 5'-phosphotransferase, EC 2.7.1.48
   2 H(+) + UMP(2-) + IDP <=> uridine + ITP(3-)  (intracellular)
   Genes: FP2_10050 or FP2_14540

10. ITP:cytidine 5'-phosphotransferase, EC 2.7.1.48
   2 H(+) + CMP + IDP <=> cytidine + ITP(3-)  (intracellular)
   Genes: FP2_10050 or FP2_14540

11. ATP:cytidine 5'-phosphotransferase, EC 2.7.1.-, 2.7.1.48, 2.7.1.76
   H(+) + CMP + ADP <=> ATP + cytidine  (intracellular)
   Genes: FP2_10050 or FP2_14540

12. UTP:cytidine 5'-phosphotransferase, EC 2.7.1.48
   2 H(+) + UDP + CMP <=> UTP (3-) + cytidine  (intracellular)
   Genes: FP2_10050 or FP2_14540

13. dATP:cytidine 5'-phosphotransferase, EC 2.7.1.48
   H(+) + CMP + dADP <=> dATP + cytidine  (intracellular)
   Genes: FP2_10050 or FP2_14540

14. dGTP:cytidine 5'-phosphotransferase, EC 2.7.1.48
   2 H(+) + CMP + dGDP <=> cytidine + dGTP(3-)  (intracellular)
   Genes: FP2_10050 or FP2_14540

15. dTTP:cytidine 5'-phosphotransferase, EC 2.7.1.48
   2 H(+) + dTDP + CMP <=> cytidine + dTTP(3-)  (intracellular)
   Genes: FP2_10050 or FP2_14540

16. dCTP:cytidine 5'-phosphotransferase, EC 2.7.1.48
   2 H(+) + CMP + dCDP <=> cytidine + dCTP(3-)  (intracellular)
   Genes: FP2_10050 or FP2_14540

17. dUTP:cytidine 5'-phosphotransferase, EC 2.7.1.48
   2 H(+) + CMP + dUDP <=> cytidine + dUTP(3-)  (intracellular)
   Genes: FP2_10050 or FP2_14540

18. Cytidine-5'-monophosphate phosphohydrolase, EC 3.1.3.1, 3.1.3.2, 3.1.3.5
   H2O + CMP <=> cytidine + phosphate  (intracellular)
   Genes: FP2_09550

19. Cytidine:orthophosphate alpha-D-ribosyltransferase, EC 2.4.2.2
   cytidine + phosphate <=> alpha-D-ribose 1-phosphate(2-) + cytosine  (intracellular)
   Genes: FP2_09890

20. Cytidine ribohydrolase, EC 3.2.2.1, 3.2.2.3, 3.2.2.8
   H2O + cytidine <=> beta-D-ribose + cytosine  (intracellular)
   Genes: FP2_09890

21. dUTP:uridine 5'-phosphotransferase, EC 2.7.1.48
   2 H(+) + dUDP + UMP(2-) <=> uridine + dUTP(3-)  (intracellular)
   Genes: FP2_10050 or FP2_14540

22. 2'-Deoxyuridine 5'-triphosphate:oxydized-thioredoxin 2'-oxidoreductase, EC 1.17.4.2
   thioredoxin disulfide + H2O + dUTP(3-) <=> UTP (3-) + thioredoxin  (intracellular)
   Genes: FP2_22530

23. NADPH:oxidized-thioredoxin oxidoreductase, EC 1.6.4.5, 1.8.1.9
   H(+) + thioredoxin disulfide + NADPH <=> thioredoxin + NADP(+)  (intracellular)
   Genes: FP2_23580 or FP2_32410

24. 5,10-methylenetetrahydrofolate,NADPH:dUMP C-methyltransferase, EC 2.1.1.148
   H(+) + (6R)-5,10-methylenetetrahydrofolate + dUMP + NADPH <=> dTMP + NADP(+) + (6S)-5,6,7,8-tetrahydrofolate  (intracellular)
   Genes: FP2_05300

25. ATP:dTMP phosphotransferase, EC 2.7.4.12, 2.7.4.9
   dTDP + ADP <=> dTMP + ATP  (intracellular)
   Genes: FP2_05310

26. Thymidylate 5'-phosphohydrolase, EC 3.1.3.35, 3.1.3.5
   H2O + dTMP <=> thymidine + phosphate  (intracellular)
   Genes: FP2_09550

27. ATP:thymidine 5'-phosphotransferase, EC 2.7.1.21
   H(+) + dTMP + ADP <=> ATP + thymidine  (intracellular)
   Genes: FP2_24240

28. 2'-Deoxyuridine 5'-triphosphate:oxydized-thioredoxin 2'-oxidoreductase, EC 1.17.4.2
   thioredoxin + CTP(3-) <=> thioredoxin disulfide + H2O + dCTP(3-)  (intracellular)
   Genes: FP2_22530

29. dCTP:uridine 5'-phosphotransferase, EC 2.7.1.48
   2 H(+) + dCDP + UMP(2-) <=> uridine + dCTP(3-)  (intracellular)
   Genes: FP2_10050 or FP2_14540

30. Deoxycytidine triphosphate:DNA deoxynucleotidyltransferase (DNA-directed), EC 2.7.7.7
   diphosphate(3-) + DNA <=> dCTP(3-) + DNA  (intracellular)
   Genes: FP2_03190 or FP2_05580 or FP2_07590 or FP2_19940 or FP2_26340

31. deoxythymidine triphosphate:DNA deoxynucleotidyltransferase (DNA-directed), EC 2.7.7.7
   diphosphate(3-) + DNA <=> dTTP(3-) + DNA  (intracellular)
   Genes: FP2_03190 or FP2_05580 or FP2_07590 or FP2_19940 or FP2_26340

32. dTTP:uridine 5'-phosphotransferase, EC 2.7.1.48
   2 H(+) + dTDP + UMP(2-) <=> uridine + dTTP(3-)  (intracellular)
   Genes: FP2_10050 or FP2_14540

33. dATP:uridine 5'-phosphotransferase, EC 2.7.1.48
   H(+) + dADP + UMP(2-) <=> dATP + uridine  (intracellular)
   Genes: FP2_10050 or FP2_14540

34. dGTP:uridine 5'-phosphotransferase, EC 2.7.1.48
   2 H(+) + dGDP + UMP(2-) <=> uridine + dGTP(3-)  (intracellular)
   Genes: FP2_10050 or FP2_14540

35. Uridine 5'-monophosphate phosphohydrolase, EC 3.1.3.1, 3.1.3.2, 3.1.3.25, 3.1.3.31, 3.1.3.5, 3.1.4.16
   H2O + UMP(2-) <=> uridine + phosphate  (intracellular)
   Genes: FP2_09550

36. UTP:RNA uridylyltransferase, EC 2.7.7.48, 2.7.7.52, 2.7.7.6
   diphosphate(3-) + A 3'-phosphopolynucleotide <=> UTP (3-) + A 3'-phosphopolynucleotide  (intracellular)
   Genes: FP2_14990 or FP2_18740 or FP2_18750

37. polyribonucleotide:phosphate uridylyltransferase, EC 2.7.7.8
   UDP + A 3'-phosphopolynucleotide <=> A 3'-phosphopolynucleotide + phosphate  (intracellular)
   Genes: FP2_30360

38. CTP:RNA cytidylyltransferase (DNA-directed), EC 2.7.7.48, 2.7.7.6
   A 3'-phosphopolynucleotide + CTP(3-) <=> diphosphate(3-) + A 3'-phosphopolynucleotide  (intracellular)
   Genes: FP2_14990 or FP2_18740 or FP2_18750

39. polyribonucleotide:phosphate cytidylyltransferase, EC 2.7.7.8
   CDP + A 3'-phosphopolynucleotide <=> A 3'-phosphopolynucleotide + phosphate  (intracellular)
   Genes: FP2_30360

40. dUTP nucleotidohydrolase, EC 3.6.1.19, 3.6.1.23
   H2O + dUTP(3-) <=> H(+) + diphosphate(3-) + dUMP  (intracellular)
   Genes: FP2_15930 or FP2_02240

41. dCMP aminohydrolase, EC 3.5.4.12, 3.5.4.14
   H(+) + H2O + dCMP(2-) <=> NH4(+) + dUMP  (intracellular)
   Genes: FP2_23870

42. ATP:dUMP phosphotransferase, EC 2.7.4.14, 2.7.4.22, 2.7.4.25, 2.7.4.4, 2.7.4.9, 2.7.4.-
   dUDP + ADP <=> dUMP + ATP  (intracellular)
   Genes: FP2_05310

43. ATP:deoxyuridine 5'-phosphotransferase, EC 2.7.1.21, 2.7.1.76
   H(+) + dUMP + ADP <=> ATP + 2'-deoxyuridine  (intracellular)
   Genes: FP2_24240

44. deoxyuridine:orthophosphate 2-deoxy-D-ribosyltransferase, EC 2.4.2.1, 2.4.2.2, 2.4.2.23, 2.4.2.4
   2'-deoxyuridine + phosphate <=> uracil + 2-deoxy-alpha-D-ribose 1-phosphate(2-)  (intracellular)
   Genes: FP2_03890 or FP2_09830

45. UTP:ammonia ligase (ADP-forming), EC 6.3.4.2
   2 H(+) + CTP(3-) + ADP + phosphate <=> UTP (3-) + NH4(+) + ATP  (intracellular)
   Genes: FP2_01700

46. UTP:L-glutamine amido-ligase (ADP-forming), EC 6.3.4.2
   2 H(+) + CTP(3-) + ADP + L-glutamate + phosphate <=> UTP (3-) + H2O + ATP + L-glutamine zwitterion  (intracellular)
   Genes: FP2_01700

47. hydrogen-carbonate:L-glutamine amido-ligase (ADP-forming, carbamate-phosphorylating), EC 6.3.5.5
   H2O + 2 ATP + L-glutamine zwitterion + bicarbonate <=> 2 H(+) + carbamoyl phosphate(2-) + 2 ADP + L-glutamate + phosphate  (intracellular)
   Genes: FP2_15430 or FP2_15440

48. carbamoyl-phosphate:L-aspartate carbamoyltransferase, EC 2.1.3.2
   H(+) + N-carbamoyl-L-aspartate(2-) + phosphate <=> carbamoyl phosphate(2-) + L-aspartate(1-)  (intracellular)
   Genes: FP2_05350 or FP2_05360

49. Uridine triphosphate pyrophosphohydrolase, EC 3.1.3.31, 3.1.4.1, 3.6.1.19, 3.6.1.23, 3.6.1.8, 3.6.1.9
   H(+) + diphosphate(3-) + UMP(2-) <=> UTP (3-) + H2O  (intracellular)
   Genes: FP2_02240

50. (S)-dihydroorotate:fumarate oxidoreductase, EC 1.3.98.1
   orotate + succinate(2-) <=> (S)-dihydroorotate + fumarate(2-)  (intracellular)
   Genes: FP2_15410

51. (S)-dihydroorotate amidohydrolase, EC 3.5.2.3
   H2O + (S)-dihydroorotate <=> H(+) + N-carbamoyl-L-aspartate(2-)  (intracellular)
   Genes: FP2_15380

52. (S)-dihydroorotate:quinone oxidoreductase, EC 1.3.5.2
   orotate + a quinol <=> a quinone + (S)-dihydroorotate  (intracellular)
   Genes: FP2_15410

53. (S)-dihydroorotate:NAD+ oxidoreductase, EC 1.3.1.14, 1.3.3.2, 1.3.99.11
   H(+) + NADH(2-) + orotate <=> (S)-dihydroorotate + NAD(+)  (intracellular)
   Genes: FP2_15410

54. ATP:CMP phosphotransferase, EC 2.7.4.14, 2.7.4.25, 2.7.4.3
   CDP + ADP <=> ATP + CMP  (intracellular)
   Genes: FP2_30570

55. ATP:dCMP phosphotransferase, EC 2.7.4.14, 2.7.4.25, 2.7.4.-
   dCDP + ADP <=> dCMP(2-) + ATP  (intracellular)
   Genes: FP2_30570

56. 2'-Deoxycytidine 5'-monophosphate phosphohydrolase, EC 3.1.3.-, 3.1.3.5
   H2O + dCMP(2-) <=> 2'-deoxycytidine + phosphate  (intracellular)
   Genes: FP2_09550

57. dCDP nucleotidohydrolase, EC 3.6.1.12, 3.6.1.15, 3.6.1.19, 3.6.1.6, 3.6.1.9
   H2O + dCDP <=> H(+) + dCMP(2-) + phosphate  (intracellular)
   Genes: FP2_30570

58. ATP:pseudouridine 5'-phosphotransferase, EC 2.7.1.83
   H(+) + pseudouridine 5'-phosphate(2-) + ADP <=> ATP + pseudouridine  (intracellular)
   Genes: FP2_18860

59. 2',3'-Cyclic UMP 3'-nucleotidohydrolase, EC 3.1.4.16
   H2O + 2',3'-cyclic UMP <=> H(+) + 3'-UMP  (intracellular)
   Genes: FP2_20160

60. 2',3'-Cyclic CMP 3'-nucleotidohydrolase, EC 3.1.4.16
   H2O + 2',3'-cyclic CMP <=> H(+) + 3'-CMP  (intracellular)
   Genes: FP2_20160